TBepi3207_SEED_model (joshamilton/Hamilton_acI_2017): Ubiquinone and other terpenoid-quinone biosynthesis
Organism: an organism or community that the file does not name
6 reactions and 6 genes.
The model file names no subsystems; reactions are grouped by the subsystem or pathway that their identifiers have in BiGG, VMH, KEGG or MetaCyc, so a group may be only a fragment of its pathway.

1. Chorismate hydroxymutase (rxn01258_c0), EC 5.4.99.6
   Chorismate <=> Isochorismate  (cytosol_0)
   Genes: TBepi3207_CDS_1774 or TBepi3207_CDS_1774

2. 2-succinyl-5-enolpyruvyl-6-hydroxy-3-cyclohexene-1-carboxylate (rxn11702_c0), EC 2.2.1.9
   Isochorismate + H+ + 2-Oxoglutarate => 2-Succinyl-5-enolpyruvyl-6-hydroxy-3-cyclohexene-1-carboxylate + CO2  (cytosol_0)
   Genes: TBepi3207_CDS_1773

3. L-Tyrosine:2-oxoglutarate aminotransferase (rxn00527_c0), EC 2.6.1.5
   2-Oxoglutarate + L-Tyrosine <=> p-hydroxyphenylpyruvate + L-Glutamate  (cytosol_0)
   Genes: TBepi3207_CDS_1545 and unknown gene

4. O-succinylbenzoate-CoA synthase (rxn02832_c0), EC 4.2.1.-
   SHCHC => Succinylbenzoate + H2O  (cytosol_0)
   Genes: TBepi3207_CDS_1772

5. O-Succinylbenzoate:CoA ligase (AMP-forming) (rxn02831_c0), EC 6.2.1.26
   Succinylbenzoate + H+ + ATP + CoA => AMP + Succinylbenzoyl-CoA + PPi  (cytosol_0)
   Genes: TBepi3207_CDS_1770

6. rxn05024 (rxn05024_c0), EC 4.1.3.36
   H+ + Succinylbenzoyl-CoA => H2O + 1,4-Dihydroxy-2-naphthoyl-CoA  (cytosol_0)
   Genes: TBepi3207_CDS_1771